Cell Envelope Biosynthesis, Cellulose Metabolism in an organism or community that the file does not name
Subsystem of SRR9220099.asm1 (Gibbons-Lab/2021_microbiome_course_data), a genome-scale metabolic model of an organism or community that the file does not name. It holds 3 reactions and 5 genes.
The model file names no subsystems; reactions are grouped by the subsystem or pathway that their identifiers have in BiGG, VMH, KEGG or MetaCyc, so a group may be only a fragment of its pathway.

reaction | equation | compartment | EC | gene rule | PMID
CELLS: Cellulose synthase  UDP forming | H2O [cytosol] + 4 UDPglucose [cytosol] => Cellulose (n=4 repeating units) [periplasm] + 4 H+ [cytosol] + 4 UDP [cytosol] | several | - | k141_94_30 and k141_94_31 and k141_94_33 | -
CELASEpp: Endo 1 4 D glucanase cellolose | Cellulose (n=4 repeating units) + H2O => 2 Cellobiose | periplasm | - | k141_94_32 | -
BGLApp: Beta glucosidase  periplasmic | Cellobiose + H2O => 2 D-Glucose | periplasm | - | k141_119_35 | -